One subsystem of filtered-Reactions.tbl (DriesClose/Validation-PaRMMoSaHN), a genome-scale metabolic model of an organism or community that the file does not name: 3 reactions and 2 genes.

1. ATP:L-glutamate 5-phosphotransferase, EC 2.7.2.11
   ATP + L-Glutamate <=> ADP + L-Glutamyl 5-phosphate  (cytosol)
   Genes: OCPOBL_08150

2. L-glutamate-5-semialdehyde:NADP+ 5-oxidoreductase (phosphorylating), EC 1.2.1.41
   H+ + NADPH + L-Glutamyl 5-phosphate => Phosphate + NADP + L-Glutamate5-semialdehyde  (cytosol)
   Genes: OCPOBL_13910

3. (S)-4-Amino-5-oxopentanoate:NADP+ 5-oxidoreductase, EC 1.2.1.41
   NADPH + L-Glutamyl 1-phosphate => Phosphate + NADP + L-Glutamate1-semialdehyde  (cytosol)
   Genes: OCPOBL_13910

Subsystem: L-ornithine biosynthesis II